AGORA2 Thalassobacillus massiliensis TM 1: Sulfur metabolism
Organism: Thalassobacillus massiliensis TM 1
3 reactions and 12 genes.

- 3 H2O + Hydrogen sulfide + 3 NADP+ <=> 5 H+ + 3 NADPH + Sulfite in the cytosol. sulfite reductase (NADPH2) (EC 1.8.2.2), encoded by Thalassobacillus_massiliensis_TM_1.RAST.CDS.1061 and Thalassobacillus_massiliensis_TM_1.RAST.CDS.1062.
- H2O + Phosphoadenosine phosphosulfate + Reduced thioredoxin => AMP + 2 H+ + phosphate + Sulfite + Oxidized thioredoxin in the cytosol. AMP,sulfite:thioredoxin-disulfide oxidoreductase(adenosine-5-phosphosulfate-forming) (EC 1.8.4.10), encoded by Thalassobacillus_massiliensis_TM_1.RAST.CDS.1069 and Thalassobacillus_massiliensis_TM_1.RAST.CDS.1069.
- H+ + NADPH + Oxidized thioredoxin <=> NADP+ + Reduced thioredoxin in the cytosol. Thioredoxin reductase (EC 1.8.1.9), encoded by Thalassobacillus_massiliensis_TM_1.RAST.CDS.3628 or Thalassobacillus_massiliensis_TM_1.RAST.CDS.2145 or Thalassobacillus_massiliensis_TM_1.RAST.CDS.1098 or Thalassobacillus_massiliensis_TM_1.RAST.CDS.649 or Thalassobacillus_massiliensis_TM_1.RAST.CDS.801 or Thalassobacillus_massiliensis_TM_1.RAST.CDS.1808 or Thalassobacillus_massiliensis_TM_1.RAST.CDS.2560 or Thalassobacillus_massiliensis_TM_1.RAST.CDS.2939 or Thalassobacillus_massiliensis_TM_1.RAST.CDS.955.

Genes: Thalassobacillus_massiliensis_TM_1.RAST.CDS.1069, Thalassobacillus_massiliensis_TM_1.RAST.CDS.1061, Thalassobacillus_massiliensis_TM_1.RAST.CDS.1062, Thalassobacillus_massiliensis_TM_1.RAST.CDS.3628, Thalassobacillus_massiliensis_TM_1.RAST.CDS.2145, Thalassobacillus_massiliensis_TM_1.RAST.CDS.1098, Thalassobacillus_massiliensis_TM_1.RAST.CDS.649, Thalassobacillus_massiliensis_TM_1.RAST.CDS.801, Thalassobacillus_massiliensis_TM_1.RAST.CDS.1808, Thalassobacillus_massiliensis_TM_1.RAST.CDS.2560, Thalassobacillus_massiliensis_TM_1.RAST.CDS.2939, Thalassobacillus_massiliensis_TM_1.RAST.CDS.955